Tryptophan metabolism in an organism or community that the file does not name
Subsystem of Shewanella_sp_A9_bc55_testmultiplegenomes (TheMEMOLab/SalmonMicrobialGenomeAtlas_SMGA), a genome-scale metabolic model of an organism or community that the file does not name. It holds 10 reactions and 10 genes.

reaction | equation | compartment | EC | gene rule | PMID
ACACT1r: Acetyl Coenzyme A C-Acetyltransferase | 2 Acetyl-CoA <=> Acetoacetyl-CoA + CoA | cytosol | 2.3.1.9 | (Shewanella_sp._A9_bc55__testmultiplegenomes.RAST.CDS.3107 or Shewanella_sp._A9_bc55__testmultiplegenomes.RAST.CDS.1115) or Shewanella_sp._A9_bc55__testmultiplegenomes.RAST.CDS.1360 | -
ANS: anthranilate synthase | chorismate + L-glutamine => anthranilate + L-glutamate + H+ + Pyruvate | cytosol | 4.1.3.27 | Shewanella_sp._A9_bc55__testmultiplegenomes.RAST.CDS.167 and Shewanella_sp._A9_bc55__testmultiplegenomes.RAST.CDS.168 | -
ANPRT: anthranilate phosphoribosyltransferase | anthranilate + 5-Phospho-alpha-D-ribose 1-diphosphate => Diphosphate + N-(5-Phospho-D-ribosyl)anthranilate | cytosol | 2.4.2.18 | Shewanella_sp._A9_bc55__testmultiplegenomes.RAST.CDS.166 or Shewanella_sp._A9_bc55__testmultiplegenomes.RAST.CDS.165 | -
PRAI: phosphoribosylanthranilate isomerase | N-(5-Phospho-D-ribosyl)anthranilate <=> 1-(2-Carboxyphenylamino)-1-deoxy-D-ribulose 5-phosphate | cytosol | 5.3.1.24 | Shewanella_sp._A9_bc55__testmultiplegenomes.RAST.CDS.164 | -
IGPS: indole-3-glycerol-phosphate synthase | 1-(2-Carboxyphenylamino)-1-deoxy-D-ribulose 5-phosphate + H+ => C-(3-Indolyl)-glycerol 3-phosphate + CO2 + H2O | cytosol | 4.1.1.48 | Shewanella_sp._A9_bc55__testmultiplegenomes.RAST.CDS.164 | -
TRPS1: tryptophan synthase (indoleglycerol phosphate) | C-(3-Indolyl)-glycerol 3-phosphate + L-serine => Glyceraldehyde 3-phosphate + H2O + L-tryptophan | cytosol | 4.2.1.20 | Shewanella_sp._A9_bc55__testmultiplegenomes.RAST.CDS.163 and Shewanella_sp._A9_bc55__testmultiplegenomes.RAST.CDS.162 | -
TRPS3r: (1S,2R)-1-C-(indol-3-yl)glycerol 3-phosphate | C-(3-Indolyl)-glycerol 3-phosphate <=> Glyceraldehyde 3-phosphate + Indole | cytosol | - | Shewanella_sp._A9_bc55__testmultiplegenomes.RAST.CDS.162 and Shewanella_sp._A9_bc55__testmultiplegenomes.RAST.CDS.163 | -
TRPS2: tryptophan synthase (indole) | Indole + L-serine => H2O + L-tryptophan | cytosol | 4.2.1.122, 4.2.1.20 | Shewanella_sp._A9_bc55__testmultiplegenomes.RAST.CDS.163 and Shewanella_sp._A9_bc55__testmultiplegenomes.RAST.CDS.162 | -
ANS2: anthranilate synthase 2 | chorismate + Ammonium => anthranilate + H2O + H+ + Pyruvate | cytosol | 4.1.3.27 | Shewanella_sp._A9_bc55__testmultiplegenomes.RAST.CDS.167 and Shewanella_sp._A9_bc55__testmultiplegenomes.RAST.CDS.168 | -
QUILSYN: Quinolinate Synthase (Eukaryotic) | cis,cis-2-amino-3-(3-oxoprop-1-enyl)but-2-enedioate => H2O + H+ + quinolinate(2-) | cytosol | - | - | -

Genes: Shewanella_sp._A9_bc55__testmultiplegenomes.RAST.CDS.3107, Shewanella_sp._A9_bc55__testmultiplegenomes.RAST.CDS.1115, Shewanella_sp._A9_bc55__testmultiplegenomes.RAST.CDS.1360, Shewanella_sp._A9_bc55__testmultiplegenomes.RAST.CDS.166, Shewanella_sp._A9_bc55__testmultiplegenomes.RAST.CDS.165, Shewanella_sp._A9_bc55__testmultiplegenomes.RAST.CDS.167, Shewanella_sp._A9_bc55__testmultiplegenomes.RAST.CDS.168, Shewanella_sp._A9_bc55__testmultiplegenomes.RAST.CDS.164, Shewanella_sp._A9_bc55__testmultiplegenomes.RAST.CDS.163, Shewanella_sp._A9_bc55__testmultiplegenomes.RAST.CDS.162